Cardiolipin Biosynthesis CL(i-13:0/a-25:0/i-18:0/i-18:0) (SMP0056788, PW057706)

Organism: Homo sapiens
Category: Metabolite Pathway / Disease

Summary
Cardiolipin (CL) is an important component of the inner mitochondrial membrane where it constitutes about 20% of the total lipid composition. It is essential for the optimal function of numerous enzymes that are involved in mitochondrial energy metabolism. (Wikipedia) Cardiolipin biosynthesis occurs mainly in the mitochondria, but there also exists an alternative synthesis route for CDP-diacylglycerol that takes place in the endoplasmic reticulum. This second route may supplement this pathway. All membrane-localized enzymes are coloured dark green in the image. First, dihydroxyacetone phosphate (or glycerone phosphate) from glycolysis is used by the cytosolic enzyme glycerol-3-phosphate dehydrogenase [NAD(+)] to synthesize sn-glycerol 3-phosphate. Second, the mitochondrial outer membrane enzyme glycerol-3-phosphate acyltransferase esterifies an acyl-group to the sn-1 position of sn-glycerol 3-phosphate to form 1-acyl-sn-glycerol 3-phosphate (lysophosphatidic acid or LPA). Third, the enzyme 1-acyl-sn-glycerol-3-phosphate acyltransferase converts LPA into phosphatidic acid (PA or 1,2-diacyl-sn-glycerol 3-phosphate) by esterifying an acyl-group to the sn-2 position of the glycerol backbone. PA is then transferred to the inner mitochondrial membrane to continue cardiolipin synthesis. Fourth, magnesium-dependent phosphatidate cytidylyltransferase catalyzes the conversion of PA into CDP-diacylglycerol. Fifth, CDP-diacylglycerol--glycerol-3-phosphate 3-phosphatidyltransferase synthesizes phosphatidylglycerophosphate (PGP). Sixth, phosphatidylglycerophosphatase and protein-tyrosine phosphatase dephosphorylates PGP to form phosphatidylglycerol (PG). Last, cardiolipin synthase catalyzes the synthesis of cardiolipin by transferring a phosphatidyl group from a second CDP-diacylglycerol to PG. It requires a divalent metal cation cofactor. Newly synthesized cardiolipins undergo remodeling, a process carried out by the enzyme tafazzin. A mutated tafazzin gene disrupts this post-synthetic remodeling and causes Barth syndrome (BTHS), an X-linked human disease (PMID: 16973164). BTHS patients seem to lack acyl specificity and consequently, many potential cardiolipin species can exist (PMID: 16226238).

Proteins
Phosphatidate cytidylyltransferase 2 (CDS2, O95674); Cardiolipin synthase (CRLS1, Q9UJA2); CDP-diacylglycerol--glycerol-3-phosphate 3-phosphatidyltransferase, mitochondrial (PGS1, Q32NB8); Glycerol-3-phosphate acyltransferase 1, mitochondrial (GPAM, Q9HCL2); Glycerol-3-phosphate dehydrogenase [NAD(+)], cytoplasmic (GPD1, P21695); Phosphatidylglycerophosphatase and protein-tyrosine phosphatase 1 (PTPMT1, Q8WUK0); 1-acyl-sn-glycerol-3-phosphate acyltransferase epsilon (AGPAT5, Q9NUQ2)

Metabolites
Anteisopentacosanoyl-CoA; CDP-DG(i-13:0/a-25:0); CDP-DG(i-18:0/i-18:0); CL(i-13:0/a-25:0/i-18:0/i-18:0); Coenzyme A; Cytidine monophosphate; Cytidine triphosphate; Dihydroxyacetone phosphate; Glycerol 3-phosphate; Hydrogen Ion; Isotridecanoyl-CoA; LPA(i-13:0/0:0); NAD; NADH; PA(i-13:0/a-25:0); PG(i-13:0/a-25:0); PGP(i-13:0/a-25:0); Phosphate; Pyrophosphate; Water

Steps
1. NADH + Dihydroxyacetone phosphate + Hydrogen Ion => NAD + Glycerol 3-phosphate; catalyst: Glycerol-3-phosphate dehydrogenase [NAD(+)], cytoplasmic (GPD1)
2. Isotridecanoyl-CoA + Glycerol 3-phosphate => Coenzyme A + LPA(i-13:0/0:0); catalyst: Glycerol-3-phosphate acyltransferase 1, mitochondrial (GPAM)
3. LPA(i-13:0/0:0) + Anteisopentacosanoyl-CoA => Coenzyme A + PA(i-13:0/a-25:0); catalyst: 1-acyl-sn-glycerol-3-phosphate acyltransferase epsilon (AGPAT5)
4. Cytidine triphosphate + PA(i-13:0/a-25:0) => CDP-DG(i-13:0/a-25:0) + Pyrophosphate; catalyst: Phosphatidate cytidylyltransferase 2 (CDS2); EC 2.7.7.41
5. CDP-DG(i-13:0/a-25:0) + Glycerol 3-phosphate => Cytidine monophosphate + PGP(i-13:0/a-25:0); catalyst: CDP-diacylglycerol--glycerol-3-phosphate 3-phosphatidyltransferase, mitochondrial (PGS1); EC 2.7.8.5
6. Water + PGP(i-13:0/a-25:0) => PG(i-13:0/a-25:0) + Phosphate; catalyst: Phosphatidylglycerophosphatase and protein-tyrosine phosphatase 1 (PTPMT1)
7. CDP-DG(i-18:0/i-18:0) + PG(i-13:0/a-25:0) => Cytidine monophosphate + CL(i-13:0/a-25:0/i-18:0/i-18:0); catalyst: Cardiolipin synthase (CRLS1)

Linked pathways
Glycolysis via Dihydroxyacetone phosphate

References
PMID 16678169, PMID 21173190, PMID 22409430, PMID 18238778, PMID 16460752, PMID 24549054, PMID 7772607, PMID 14702039, PMID 17974005